Nostoc-punctiforme (paromita98/RECONSTRUCTION-OF-GENOME-SCALE-METABOLIC-MODEL): phosphatidate metabolism, as a signaling molecule
Organism: Nostoc punctiforme
3 reactions and 2 genes.

reaction | equation | compartment | EC | gene rule | PMID
rxn05963_c0: Phosphatidylcholine phosphatidohydrolase | H2O + Lecithin ⇌ Choline + 1,2-diacyl-sn-glycerol 3-phosphate | cytosol | 3.1.4.4 | NC_010628_1_1599819_1601234 or NC_010628_1_351137_349569 | -
rxn06086_c0: Phosphatidylethanolamine phosphatidohydrolase | H2O + H+ + Phosphatidylethanolamine → 1,2-diacyl-sn-glycerol 3-phosphate + Aminoethanol | cytosol | 3.1.4.4 | NC_010628_1_1599819_1601234 or NC_010628_1_351137_349569 | -
rxn07262_c0: rxn07262 | H2O + H+ + Plasmenylethanolamine → Aminoethanol + 2-Acyl-1-(1-alkenyl)-sn-glycero-3-phosphate | cytosol | 3.1.4.4 | NC_010628_1_1599819_1601234 or NC_010628_1_351137_349569 | -

Genes: NC_010628_1_1599819_1601234, NC_010628_1_351137_349569